iECD_1391 (pascalaldo/bigg_models_data): Transport, Inner Membrane (part 1 of 2)
Organism: an organism or community that the file does not name
332 reactions and 245 genes.
The model file names no subsystems; reactions are grouped by the subsystem or pathway that their identifiers have in BiGG, VMH, KEGG or MetaCyc, so a group may be only a fragment of its pathway.

- 1,2-Diacyl-sn-glycerol (didodecanoyl, n-C12:0) [periplasm] => 1,2-Diacyl-sn-glycerol (didodecanoyl, n-C12:0) [cytosol]. 1,2 diacylglycerol transport via flipping (periplasm to cytoplasm, n-C12:0), no gene assigned.
- 1,2-Diacyl-sn-glycerol (ditetradecanoyl, n-C14:0) [periplasm] => 1,2-Diacyl-sn-glycerol (ditetradecanoyl, n-C14:0) [cytosol]. 1,2 diacylglycerol transport via flipping (periplasm to cytoplasm, n-C14:0), no gene assigned.
- 1,2-Diacyl-sn-glycerol (ditetradec-7-enoyl, n-C14:1) [periplasm] => 1,2-Diacyl-sn-glycerol (ditetradec-7-enoyl, n-C14:1) [cytosol]. 1,2 diacylglycerol transport via flipping (periplasm to cytoplasm, n-C14:1), no gene assigned.
- 1,2-Diacyl-sn-glycerol (dihexadecanoyl, n-C16:0) [periplasm] => 1,2-Diacyl-sn-glycerol (dihexadecanoyl, n-C16:0) [cytosol]. 1,2 diacylglycerol transport via flipping (periplasm to cytoplasm, n-C16:0), no gene assigned.
- 1,2-Diacyl-sn-glycerol (dihexadec-9-enoyl, n-C16:1) [periplasm] => 1,2-Diacyl-sn-glycerol (dihexadec-9-enoyl, n-C16:1) [cytosol]. 1,2 diacylglycerol transport via flipping (periplasm to cytoplasm, n-C16:1), no gene assigned.
- 1,2-Diacyl-sn-glycerol (dioctadecanoyl, n-C18:0) [periplasm] => 1,2-Diacyl-sn-glycerol (dioctadecanoyl, n-C18:0) [cytosol]. 1,2 diacylglycerol transport via flipping (periplasm to cytoplasm, n-C18:0), no gene assigned.
- 1,2-Diacyl-sn-glycerol (dioctadec-11-enoyl, n-C18:1) [periplasm] => 1,2-Diacyl-sn-glycerol (dioctadec-11-enoyl, n-C18:1) [cytosol]. 1,2 diacylglycerol transport via flipping (periplasm to cytoplasm, n-C18:1), no gene assigned.
- (R)-Propane-1,2-diol [periplasm] <=> (R)-Propane-1,2-diol [cytosol]. (R)-Propane-1,2-diol facilitated transport (periplasm), no gene assigned.
- (S)-Propane-1,2-diol [periplasm] <=> (S)-Propane-1,2-diol [cytosol]. (S)-Propane-1,2-diol facilitated transport (periplasm), no gene assigned.
- 1,4-alpha-D-glucan [periplasm] + ATP [cytosol] + H2O [cytosol] => 1,4-alpha-D-glucan [cytosol] + ADP [cytosol] + H+ [cytosol] + Phosphate [cytosol]. 1,4-alpha-D-glucan transport via ABC system (periplasm), encoded by ECD_03906 and ECD_03905 and ECD_03904 and ECD_03907.
- 2,3-diaminopropionate [periplasm] + H+ [periplasm] => 2,3-diaminopropionate [cytosol] + H+ [cytosol]. 2,3-diaminopropionate transport in via proton symport, no gene assigned.
- 2-dodecanoyl-sn-glycerol 3-phosphate [periplasm] => 2-dodecanoyl-sn-glycerol 3-phosphate [cytosol]. 2-Acyl-sn-glycero-3-phosphatidate (n-C12:0) transporter via facilitated diffusion (periplasm), encoded by ECD_02683.
- 2-tetradecanoyl-sn-glycerol 3-phosphate [periplasm] => 2-tetradecanoyl-sn-glycerol 3-phosphate [cytosol]. 2-Acyl-sn-glycero-3-phosphatidate (n-C14:0) transporter via facilitated diffusion (periplasm), encoded by ECD_02683.
- 2-tetradec-7-enoyl-sn-glycerol 3-phosphate [periplasm] => 2-tetradec-7-enoyl-sn-glycerol 3-phosphate [cytosol]. 2-Acyl-sn-glycero-3-phosphatidate (n-C14:1) transporter via facilitated diffusion (periplasm), encoded by ECD_02683.
- 2-hexadecanoyl-sn-glycerol 3-phosphate [periplasm] => 2-hexadecanoyl-sn-glycerol 3-phosphate [cytosol]. 2-Acyl-sn-glycero-3-phosphatidate (n-C16:0) transporter via facilitated diffusion (periplasm), encoded by ECD_02683.
- 2-hexadec-9-enoyl-sn-glycerol 3-phosphate [periplasm] => 2-hexadec-9-enoyl-sn-glycerol 3-phosphate [cytosol]. 2-Acyl-sn-glycero-3-phosphatidate (n-C16:1) transporter via facilitated diffusion (periplasm), encoded by ECD_02683.
- 2-octadecanoyl-sn-glycerol 3-phosphate [periplasm] => 2-octadecanoyl-sn-glycerol 3-phosphate [cytosol]. 2-Acyl-sn-glycero-3-phosphatidate (n-C18:0) transporter via facilitated diffusion (periplasm), encoded by ECD_02683.
- 2-octadec-11-enoyl-sn-glycerol 3-phosphate [periplasm] => 2-octadec-11-enoyl-sn-glycerol 3-phosphate [cytosol]. 2-Acyl-sn-glycero-3-phosphatidate (n-C18:1) transporter via facilitated diffusion (periplasm), encoded by ECD_02683.
- 2-Acyl-sn-glycero-3-phosphoethanolamine (n-C12:0) [periplasm] => 2-Acyl-sn-glycero-3-phosphoethanolamine (n-C12:0) [cytosol]. 2-Acyl-sn-glycero-3-phosphoethanolamine (n-C12:0) transporter via facilitated diffusion (periplasm), encoded by ECD_02683.
- 2-Acyl-sn-glycero-3-phosphoethanolamine (n-C14:0) [periplasm] => 2-Acyl-sn-glycero-3-phosphoethanolamine (n-C14:0) [cytosol]. 2-Acyl-sn-glycero-3-phosphoethanolamine (n-C14:0) transporter via facilitated diffusion (periplasm), encoded by ECD_02683.
- 2-Acyl-sn-glycero-3-phosphoethanolamine (n-C14:1) [periplasm] => 2-Acyl-sn-glycero-3-phosphoethanolamine (n-C14:1) [cytosol]. 2-Acyl-sn-glycero-3-phosphoethanolamine (n-C14:1) transporter via facilitated diffusion (periplasm), encoded by ECD_02683.
- 2-Acyl-sn-glycero-3-phosphoethanolamine (n-C16:0) [periplasm] => 2-Acyl-sn-glycero-3-phosphoethanolamine (n-C16:0) [cytosol]. 2-Acyl-sn-glycero-3-phosphoethanolamine (n-C16:0) transporter via facilitated diffusion (periplasm), encoded by ECD_02683.
- 2-Acyl-sn-glycero-3-phosphoethanolamine (n-C16:1) [periplasm] => 2-Acyl-sn-glycero-3-phosphoethanolamine (n-C16:1) [cytosol]. 2-Acyl-sn-glycero-3-phosphoethanolamine (n-C16:1) transporter via facilitated diffusion (periplasm), encoded by ECD_02683.
- 2-Acyl-sn-glycero-3-phosphoethanolamine (n-C18:0) [periplasm] => 2-Acyl-sn-glycero-3-phosphoethanolamine (n-C18:0) [cytosol]. 2-Acyl-sn-glycero-3-phosphoethanolamine (n-C18:0) transporter via facilitated diffusion (periplasm), encoded by ECD_02683.
- 2-Acyl-sn-glycero-3-phosphoethanolamine (n-C18:1) [periplasm] => 2-Acyl-sn-glycero-3-phosphoethanolamine (n-C18:1) [cytosol]. 2-Acyl-sn-glycero-3-phosphoethanolamine (n-C18:1) transporter via facilitated diffusion (periplasm), encoded by ECD_02683.
- 2-Acyl-sn-glycero-3-phosphoglycerol (n-C12:0) [periplasm] => 2-Acyl-sn-glycero-3-phosphoglycerol (n-C12:0) [cytosol]. 2-Acyl-sn-glycero-3-phosphoglycerol (n-C12:0) transporter via facilitated diffusion (periplasm), encoded by ECD_02683.
- 2-Acyl-sn-glycero-3-phosphoglycerol (n-C14:0) [periplasm] => 2-Acyl-sn-glycero-3-phosphoglycerol (n-C14:0) [cytosol]. 2-Acyl-sn-glycero-3-phosphoglycerol (n-C14:0) transporter via facilitated diffusion (periplasm), encoded by ECD_02683.
- 2-Acyl-sn-glycero-3-phosphoglycerol (n-C14:1) [periplasm] => 2-Acyl-sn-glycero-3-phosphoglycerol (n-C14:1) [cytosol]. 2-Acyl-sn-glycero-3-phosphoglycerol (n-C14:1) transporter via facilitated diffusion (periplasm), encoded by ECD_02683.
- 2-Acyl-sn-glycero-3-phosphoglycerol (n-C16:0) [periplasm] => 2-Acyl-sn-glycero-3-phosphoglycerol (n-C16:0) [cytosol]. 2-Acyl-sn-glycero-3-phosphoglycerol (n-C16:0) transporter via facilitated diffusion (periplasm), encoded by ECD_02683.
- 2-Acyl-sn-glycero-3-phosphoglycerol (n-C16:1) [periplasm] => 2-Acyl-sn-glycero-3-phosphoglycerol (n-C16:1) [cytosol]. 2-Acyl-sn-glycero-3-phosphoglycerol (n-C16:1) transporter via facilitated diffusion (periplasm), encoded by ECD_02683.
- 2-Acyl-sn-glycero-3-phosphoglycerol (n-C18:0) [periplasm] => 2-Acyl-sn-glycero-3-phosphoglycerol (n-C18:0) [cytosol]. 2-Acyl-sn-glycero-3-phosphoglycerol (n-C18:0) transporter via facilitated diffusion (periplasm), encoded by ECD_02683.
- 2-Acyl-sn-glycero-3-phosphoglycerol (n-C18:1) [periplasm] => 2-Acyl-sn-glycero-3-phosphoglycerol (n-C18:1) [cytosol]. 2-Acyl-sn-glycero-3-phosphoglycerol (n-C18:1) transporter via facilitated diffusion (periplasm), encoded by ECD_02683.
- 3-Hydroxypropanoate [cytosol] + H+ [cytosol] => 3-Hydroxypropanoate [periplasm] + H+ [periplasm]. 3-hydroxypropionate transport via proton symport (periplasm), no gene assigned.
- 5-Dehydro-D-gluconate [periplasm] + H+ [periplasm] <=> 5-Dehydro-D-gluconate [cytosol] + H+ [cytosol]. 5-Dehydro-D-gluconate transport via proton symport, reversible (periplasm), encoded by ECD_04131.
- 5-Methylthio-D-ribose [cytosol] + H+ [cytosol] => 5-Methylthio-D-ribose [periplasm] + H+ [periplasm]. 5-Methylthio-D-ribose transport via proton symport (periplasm), no gene assigned.
- Acetoacetate [periplasm] + H+ [periplasm] <=> Acetoacetate [cytosol] + H+ [cytosol]. acetoacetate transport via proton symport  (periplasm), encoded by ECD_02150.
- Acetaldehyde [periplasm] <=> Acetaldehyde [cytosol]. acetaldehyde reversible transport (periplasm), spontaneous (no gene).
- N-Acetyl-D-glucosamine [periplasm] + Phosphoenolpyruvate [cytosol] => N-Acetyl-D-glucosamine 6-phosphate [cytosol] + Pyruvate [cytosol]. N-Acetyl-D-glucosamine transport via PEP:Pyr PTS  (periplasm), encoded by (ECD_02317 and ECD_01097 and ECD_02315 and ECD_02316) or (ECD_00636 and ECD_02315 and ECD_02316).
- H+ [periplasm] + Pyruvate [periplasm] <=> H+ [cytosol] + Pyruvate [cytosol]. pyruvate reversible transport via proton symport (periplasm), no gene assigned.
- N-Acetyl-D-mannosamine [periplasm] + Phosphoenolpyruvate [cytosol] => N-Acetyl-D-mannosamine 6-phosphate [cytosol] + Pyruvate [cytosol]. N-acetyl-D-mannosamine transport via PTS  (periplasm), encoded by ECD_01787 and ECD_01788 and ECD_01789 and ECD_02315 and ECD_02316.
- N-Acetylmuramate [periplasm] + Phosphoenolpyruvate [cytosol] => N-acetylmuramate 6-phosphate [cytosol] + Pyruvate [cytosol]. N-acetylmuramate transport via PEP:Pyr PTS (periplasm), encoded by ECD_02317 and ECD_02329 and ECD_02315 and ECD_02316.
- N-Acetylneuraminate [periplasm] + H+ [periplasm] => N-Acetylneuraminate [cytosol] + H+ [cytosol]. N-acetylneuraminate proton symport (periplasm), encoded by ECD_03084.
- O-Acetyl-L-serine [cytosol] => O-Acetyl-L-serine [periplasm]. O-Acetyl-L-serine export via facilitated transport, encoded by ECD_02472 or ECD_01492.
- Acetate [periplasm] + H+ [periplasm] <=> Acetate [cytosol] + H+ [cytosol]. acetate reversible transport via proton symport (periplasm), no gene assigned.
- Acetate [periplasm] + Sodium [periplasm] => Acetate [cytosol] + Sodium [cytosol]. Na+/Acetate symport (periplasm), encoded by ECD_03939.
- Adenine [periplasm] + H+ [periplasm] <=> Adenine [cytosol] + H+ [cytosol]. adenine transport via proton symport (reversible) (periplasm), encoded by ECD_03512 or ECD_03548.
- Adenosine [periplasm] + H+ [periplasm] => Adenosine [cytosol] + H+ [cytosol]. adenosine transport in via proton symport (periplasm), encoded by ECD_02794 or ECD_02302.
- Adenosylcobalamin [periplasm] + ATP [cytosol] + H2O [cytosol] => Adenosylcobalamin [cytosol] + ADP [cytosol] + H+ [cytosol] + Phosphate [cytosol]. Adenosylcobalamin transport via ABC system (periplasm), encoded by ECD_01680 and ECD_01678 and ECD_00157.
- 2-Oxoglutarate [periplasm] + H+ [periplasm] <=> 2-Oxoglutarate [cytosol] + H+ [cytosol]. 2-oxoglutarate reversible transport via symport (periplasm), encoded by ECD_02481.
- D-Alanyl-D-alanine [periplasm] + ATP [cytosol] + H2O [cytosol] => ADP [cytosol] + D-Alanyl-D-alanine [cytosol] + H+ [cytosol] + Phosphate [cytosol]. D-alanyl-D-alanine (DalaDala) transport via ABC system (periplasm), encoded by (ECD_01445 and ECD_01444 and ECD_01443 and ECD_01442 and ECD_01441) or (ECD_03395 and ECD_03394 and ECD_03393 and ECD_03392 and ECD_03391).
- L-Alanine [periplasm] + ATP [cytosol] + H2O [cytosol] => ADP [cytosol] + L-Alanine [cytosol] + H+ [cytosol] + Phosphate [cytosol]. L-alanine transport via ABC system (periplasm), encoded by ECD_03303 and ECD_03304 and ECD_03306 and ECD_03309 and ECD_03305.
- L-Alanine [periplasm] + H+ [periplasm] => L-Alanine [cytosol] + H+ [cytosol]. L-alanine transport in via proton symport (periplasm), encoded by ECD_04080.
- L-Alanine [periplasm] + Sodium [periplasm] => L-Alanine [cytosol] + Sodium [cytosol]. L-alanine transport in via sodium symport (periplasm), encoded by ECD_00007.
- Allantoin [periplasm] + H+ [periplasm] <=> Allantoin [cytosol] + H+ [cytosol]. allantoin transport in via proton symport (periplasm), encoded by ECD_00461.
- D-Allose [periplasm] + ATP [cytosol] + H2O [cytosol] => ADP [cytosol] + D-Allose [cytosol] + H+ [cytosol] + Phosphate [cytosol]. D-allose transport via ABC system (periplasm), encoded by ECD_03959 and ECD_03960 and ECD_03958.
- Aerobactin [periplasm] + ATP [cytosol] + H2O [cytosol] => ADP [cytosol] + Aerobactin [cytosol] + H+ [cytosol] + Phosphate [cytosol]. aerobactin transport via ABC system (periplasm), encoded by ECD_00152 and ECD_00150 and ECD_00151.
- Arbutin [periplasm] + Phosphoenolpyruvate [cytosol] => Arbutin 6-phosphate [cytosol] + Pyruvate [cytosol]. arbutin transport via PEP:Pyr PTS (periplasm), encoded by (ECD_03606 and ECD_02315 and ECD_02316) or (ECD_02565 and ECD_02315 and ECD_02316).
- L-Ascorbate [periplasm] + Phosphoenolpyruvate [cytosol] => L-ascorbate-6-phosphate [cytosol] + Pyruvate [cytosol]. L-ascorbate transport via PEP:Pyr PTS (periplasm), encoded by ECD_02315 and ECD_02316 and ECD_04062 and ECD_04061 and ECD_04060.
- L-Asparagine [periplasm] + ATP [cytosol] + H2O [cytosol] => ADP [cytosol] + L-Asparagine [cytosol] + H+ [cytosol] + Phosphate [cytosol]. L-asparagine transport via ABC system (periplasm), no gene assigned.
- L-Asparagine [periplasm] + H+ [periplasm] <=> L-Asparagine [cytosol] + H+ [cytosol]. L-asparagine reversible transport via proton symport (periplasm), encoded by ECD_01410.
- arsenite [cytosol] + ATP [cytosol] + H2O [cytosol] => ADP [cytosol] + arsenite [periplasm] + H+ [cytosol] + Phosphate [cytosol]. arsenite efflux via ATP hydrolysis (periplasm) (EC 3.6.3.16), encoded by ECD_03351.
- L-Aspartate [periplasm] + ATP [cytosol] + H2O [cytosol] => ADP [cytosol] + L-Aspartate [cytosol] + H+ [cytosol] + Phosphate [cytosol]. L-aspartate transport via ABC system (periplasm) (EC 3.6.3.21), encoded by ECD_00623 and ECD_00622 and ECD_00621 and gltL.
- L-Aspartate [periplasm] + 2 H+ [periplasm] => L-Aspartate [cytosol] + 2 H+ [cytosol]. Aspartate transport via proton symport (2 H) (periplasm), encoded by ECD_03376.
- L-Aspartate [periplasm] + 3 H+ [periplasm] => L-Aspartate [cytosol] + 3 H+ [cytosol]. L-asparate transport via proton symport (3 H) (periplasm), encoded by ECD_04008 or ECD_03994.
- L-Aspartate [periplasm] + H+ [periplasm] => L-Aspartate [cytosol] + H+ [cytosol]. L-aspartate transport in via proton symport (periplasm), encoded by ECD_03949.
- beta-Alanine [periplasm] + H+ [periplasm] => beta-Alanine [cytosol] + H+ [cytosol]. beta-alanine transport in via proton symport (periplasm), encoded by ECD_04080.
- Biotin [periplasm] + H+ [periplasm] => Biotin [cytosol] + H+ [cytosol]. Biotin transport via proton symport (periplasm), no gene assigned.
- ATP [cytosol] + butanesulfonate [periplasm] + H2O [cytosol] => ADP [cytosol] + butanesulfonate [cytosol] + H+ [cytosol] + Phosphate [cytosol]. butanesulfonate transport via ABC system (periplasm), encoded by (ECD_00940 and ECD_00937 and ECD_00938) or (ECD_00315 and ECD_00316 and ECD_00317).
- Butyrate (n-C4:0) [periplasm] + H+ [periplasm] <=> Butyrate (n-C4:0) [cytosol] + H+ [cytosol]. Butyrate transport via proton symport, reversible (periplasm), encoded by ECD_02150.
- ATP [cytosol] + Cobinamide [periplasm] + H2O [cytosol] => ADP [cytosol] + Cobinamide [cytosol] + H+ [cytosol] + Phosphate [cytosol]. Cobinamide transport via ABC system (uptake, periplasm) (EC 3.6.3.33), encoded by ECD_01680 and ECD_01678 and ECD_00157.
- ATP [cytosol] + Cob(I)alamin [periplasm] + H2O [cytosol] => ADP [cytosol] + Cob(I)alamin [cytosol] + H+ [cytosol] + Phosphate [cytosol]. Cob(1)alamin transport via ABC system (periplasm) (EC 3.6.3.33), encoded by ECD_01680 and ECD_01678 and ECD_00157.
- ATP [cytosol] + Cys-Gly [periplasm] + H2O [cytosol] => ADP [cytosol] + Cys-Gly [cytosol] + H+ [cytosol] + Phosphate [cytosol]. L-Cysteinylglycine (Cys-Gly) transport via ABC system (periplasm), encoded by ECD_03395 and ECD_03394 and ECD_03393 and ECD_03392 and ECD_03391.
- ATP [cytosol] + Choline [periplasm] + H2O [cytosol] => ADP [cytosol] + Choline [cytosol] + H+ [cytosol] + Phosphate [cytosol]. choline transport via ABC system (periplasm), encoded by ECD_02058 and ECD_02059 and ECD_02060 and ECD_02061.
- Choline [periplasm] + H+ [periplasm] => Choline [cytosol] + H+ [cytosol]. choline transport via proton symport (periplasm), encoded by ECD_00270 or ECD_01771.
- N,N'-diacetylchitobiose [periplasm] + Phosphoenolpyruvate [cytosol] => diacetylchitobiose-6-phosphate [cytosol] + Pyruvate [cytosol]. chitobiose transport via PEP:Pyr PTS (periplasm), encoded by ECD_02316.
- CO2 [periplasm] <=> CO2 [cytosol]. CO2 transporter via diffusion (periplasm), spontaneous (no gene).
- ATP [cytosol] + coprogen [periplasm] + H2O [cytosol] => ADP [cytosol] + coprogen [cytosol] + H+ [cytosol] + Phosphate [cytosol]. coprogen transport via ABC system (periplasm), encoded by ECD_00152 and ECD_00150 and ECD_00151.
- ATP [cytosol] + L-Carnitine [periplasm] + H2O [cytosol] => ADP [cytosol] + L-Carnitine [cytosol] + H+ [cytosol] + Phosphate [cytosol]. L-carnitine transport via ABC system (periplasm), encoded by ECD_02533 and ECD_02534 and ECD_02535.
- L-Carnitine [periplasm] + H+ [periplasm] <=> L-Carnitine [cytosol] + H+ [cytosol]. L-carnitine outward transport (H+ antiport), encoded by ECD_03982.
- L-Carnitine [periplasm] + gamma-butyrobetaine [cytosol] => L-Carnitine [cytosol] + gamma-butyrobetaine [periplasm]. Carnitine/butyrobetaine antiporter (periplasm), encoded by ECD_00044.
- Cytosine [periplasm] + H+ [periplasm] => Cytosine [cytosol] + H+ [cytosol]. cytosine transport in via proton symport (periplasm), encoded by ECD_00290.
- ATP [cytosol] + crotonobetaine [periplasm] + H2O [cytosol] => ADP [cytosol] + crotonobetaine [cytosol] + H+ [cytosol] + Phosphate [cytosol]. crotonobetaine transport via ABC system (periplasm), encoded by ECD_02533 and ECD_02534 and ECD_02535.
- crotonobetaine [periplasm] + H+ [periplasm] <=> crotonobetaine [cytosol] + H+ [cytosol]. cronobetaine outward transport (H+ antiport), encoded by ECD_03982.
- Cyanate [periplasm] + H+ [periplasm] => Cyanate [cytosol] + H+ [cytosol]. Cyanate transport via proton symport (periplasm), encoded by ECD_00295.
- ATP [cytosol] + D-Cysteine [periplasm] + H2O [cytosol] => ADP [cytosol] + D-Cysteine [cytosol] + H+ [cytosol] + Phosphate [cytosol]. D-cysteine uptake via ABC system (periplasm), no gene assigned.
- Cytidine [periplasm] + H+ [periplasm] => Cytidine [cytosol] + H+ [cytosol]. cytidine transport in via proton symport (periplasm), encoded by ECD_02302 or ECD_02794.
- Deoxyadenosine [periplasm] + H+ [periplasm] => Deoxyadenosine [cytosol] + H+ [cytosol]. deoxyadenosine transport in via proton symport (periplasm), encoded by ECD_02794 or ECD_02302.
- D-Alanine [periplasm] + H+ [periplasm] => D-Alanine [cytosol] + H+ [cytosol]. D-alanine transport in via proton symport (periplasm), encoded by ECD_04080.
- meso-2,6-Diaminoheptanedioate [periplasm] + ATP [cytosol] + H2O [cytosol] => meso-2,6-Diaminoheptanedioate [cytosol] + ADP [cytosol] + H+ [cytosol] + Phosphate [cytosol]. M-diaminopimelic acid ABC transport (periplasm), no gene assigned.
- Deoxycytidine [periplasm] + H+ [periplasm] => Deoxycytidine [cytosol] + H+ [cytosol]. deoxycytidine transport in via proton symport (periplasm), encoded by ECD_02302 or ECD_02794.
- 2-Dehydro-3-deoxy-D-gluconate [periplasm] + H+ [periplasm] <=> 2-Dehydro-3-deoxy-D-gluconate [cytosol] + H+ [cytosol]. 2-dehydro-3-deoxy-D-gluconate transport via proton symport, reversible (periplasm), encoded by ECD_03795.
- Deoxyguanosine [periplasm] + H+ [periplasm] => Deoxyguanosine [cytosol] + H+ [cytosol]. deoxyguanosine transport in via proton symport (periplasm), encoded by ECD_02794.
- Dihydroxyacetone [periplasm] <=> Dihydroxyacetone [cytosol]. Dihydroxyacetone transport via facilitated diffusion (periplasm), no gene assigned.
- Deoxyinosine [periplasm] + H+ [periplasm] => Deoxyinosine [cytosol] + H+ [cytosol]. deoxyinosine transport in via proton symport (periplasm), encoded by ECD_02794.
- Dimethyl sulfoxide [periplasm] <=> Dimethyl sulfoxide [cytosol]. Dimethyl sulfoxide transport via diffusion (periplasm), spontaneous (no gene).
- H+ [periplasm] + D-Serine [periplasm] => H+ [cytosol] + D-Serine [cytosol]. D-serine transport in via proton symport (periplasm), encoded by ECD_04080.
- Deoxyuridine [periplasm] + H+ [periplasm] => Deoxyuridine [cytosol] + H+ [cytosol]. deoxyuridine transport in via proton symport (periplasm), encoded by ECD_02794 or ECD_02302.
- Ethanolamine [periplasm] + H+ [periplasm] => Ethanolamine [cytosol] + H+ [cytosol]. ethanolamine transport in via proton symport, no gene assigned.
- ATP [cytosol] + ethanesulfonate [periplasm] + H2O [cytosol] => ADP [cytosol] + ethanesulfonate [cytosol] + H+ [cytosol] + Phosphate [cytosol]. ethanesulfonate transport via ABC system (periplasm), encoded by ECD_00940 and ECD_00937 and ECD_00938.
- Ethanol [periplasm] <=> Ethanol [cytosol]. ethanol reversible transport via diffusion (periplasm), spontaneous (no gene).
- D-Fructose 6-phosphate [periplasm] + 2 Phosphate [cytosol] => D-Fructose 6-phosphate [cytosol] + 2 Phosphate [periplasm]. Fructose-6-phosphate transport via phosphate antiport (periplasm), encoded by ECD_03550.
- Formaldehyde [periplasm] <=> Formaldehyde [cytosol]. formaldehyde transport via diffusion (periplasm), spontaneous (no gene).
- Enterochelin [cytosol] + H+ [periplasm] => Enterochelin [periplasm] + H+ [cytosol]. enterochelin transport (secretion), encoded by ECD_00558.
- fructoselysine [periplasm] + H+ [periplasm] => fructoselysine [cytosol] + H+ [cytosol]. Fructoselysine transport via proton symport (periplasm), encoded by ECD_03221.
- D-Fructuronate [periplasm] + H+ [periplasm] <=> D-Fructuronate [cytosol] + H+ [cytosol]. D-fructuronate transport via proton symport, reversible (periplasm), encoded by ECD_04190.
- D-Fructose [periplasm] + Phosphoenolpyruvate [cytosol] => D-Fructose 6-phosphate [cytosol] + Pyruvate [cytosol]. Fructose transport via PEP:Pyr PTS (f6p generating) (periplasm), encoded by ECD_01787 and ECD_01788 and ECD_01789 and ECD_02315 and ECD_02316.
- D-Fructose [periplasm] + Phosphoenolpyruvate [cytosol] => D-Fructose 1-phosphate [cytosol] + Pyruvate [cytosol]. D-fructose transport via PEP:Pyr PTS (periplasm), encoded by ECD_02096 and ECD_02098 and ECD_02315 and ECD_02316.
- Fumarate [periplasm] + 2 H+ [periplasm] => Fumarate [cytosol] + 2 H+ [cytosol]. Fumarate transport via proton symport (2 H) (periplasm), encoded by ECD_03376.
- Fumarate [periplasm] + 3 H+ [periplasm] => Fumarate [cytosol] + 3 H+ [cytosol]. Fumarate transport via proton symport (3 H) (periplasm), encoded by ECD_04008 or ECD_03994 or ECD_00591.
- ATP [cytosol] + sn-Glycero-3-phosphocholine [periplasm] + H2O [cytosol] => ADP [cytosol] + sn-Glycero-3-phosphocholine [cytosol] + H+ [cytosol] + Phosphate [cytosol]. sn-glycerol-3-phosphocholine transport via ABC system (periplasm), encoded by ECD_03301 and ECD_03302 and ECD_03299 and ECD_03300.
- ATP [cytosol] + sn-Glycero-3-phosphoethanolamine [periplasm] + H2O [cytosol] => ADP [cytosol] + sn-Glycero-3-phosphoethanolamine [cytosol] + H+ [cytosol] + Phosphate [cytosol]. sn-glycerol-3-phosphoethanolamine transport via ABC system (periplasm), encoded by ECD_03301 and ECD_03302 and ECD_03299 and ECD_03300.
- ATP [cytosol] + Glycerophosphoglycerol [periplasm] + H2O [cytosol] => ADP [cytosol] + Glycerophosphoglycerol [cytosol] + H+ [cytosol] + Phosphate [cytosol]. sn-glycerol-3-phosphoglycerol transport via ABC system (periplasm), encoded by ECD_03301 and ECD_03302 and ECD_03299 and ECD_03300.
- ATP [cytosol] + sn-Glycero-3-phospho-1-inositol [periplasm] + H2O [cytosol] => ADP [cytosol] + sn-Glycero-3-phospho-1-inositol [cytosol] + H+ [cytosol] + Phosphate [cytosol]. sn-glycerol-3-phosphoethanolamine transport via ABC system (periplasm), encoded by ECD_03301 and ECD_03302 and ECD_03299 and ECD_03300.
- ATP [cytosol] + Glycerophosphoserine [periplasm] + H2O [cytosol] => ADP [cytosol] + Glycerophosphoserine [cytosol] + H+ [cytosol] + Phosphate [cytosol]. sn-glycerol-3-phosphoserine transport via ABC system (periplasm), encoded by ECD_03301 and ECD_03302 and ECD_03299 and ECD_03300.
- D-Glucose 6-phosphate [periplasm] + 2 Phosphate [cytosol] => D-Glucose 6-phosphate [cytosol] + 2 Phosphate [periplasm]. Glucose-6-phosphate transport via phosphate antiport (periplasm), encoded by ECD_03550.
- L-Galactonate [periplasm] + H+ [periplasm] => L-Galactonate [cytosol] + H+ [cytosol]. L-galactonate transport via proton symport (periplasm), encoded by ECD_04233.
- D-Galactonate [periplasm] + H+ [periplasm] => D-Galactonate [cytosol] + H+ [cytosol]. D-galactonate transport via proton symport (periplasm), encoded by ECD_03574.
- D-Galactarate [periplasm] + H+ [periplasm] <=> D-Galactarate [cytosol] + H+ [cytosol]. D-galactarte transport via proton symport, reversible (periplasm), encoded by ECD_02634 or ECD_02992.
- Galactitol [periplasm] + Phosphoenolpyruvate [cytosol] => Galactitol 1-phosphate [cytosol] + Pyruvate [cytosol]. Galactitol transport via PEP:Pyr PTS (periplasm), encoded by ECD_02020 and ECD_02019 and ECD_02018 and ECD_02315 and ECD_02316.
- D-Galacturonate [periplasm] + H+ [periplasm] <=> D-Galacturonate [cytosol] + H+ [cytosol]. D-galacturonate transport via proton symport, reversible (periplasm), encoded by ECD_02962.
- ATP [cytosol] + D-Galactose [periplasm] + H2O [cytosol] => ADP [cytosol] + D-Galactose [cytosol] + H+ [cytosol] + Phosphate [cytosol]. D-galactose transport via ABC system (periplasm) (EC 3.6.3.17), encoded by ECD_04099 and ECD_04096 and ECD_04097 and ECD_04098.
- D-Galactose [periplasm] + H+ [periplasm] => D-Galactose [cytosol] + H+ [cytosol]. D-galactose transport in via proton symport (periplasm), encoded by ECD_02773.
- D-Glucosamine 6-phosphate [periplasm] + 2 Phosphate [cytosol] => D-Glucosamine 6-phosphate [cytosol] + 2 Phosphate [periplasm]. D-Glucosamine 6-phosphate transport via phosphate antiport (periplasm), encoded by ECD_03550.
- D-Glucosamine [periplasm] + Phosphoenolpyruvate [cytosol] => D-Glucosamine 6-phosphate [cytosol] + Pyruvate [cytosol]. D-glucosamine transport via PEP:Pyr PTS (periplasm), encoded by ECD_01787 and ECD_01788 and ECD_01789 and ECD_02315 and ECD_02316.
- D-Gluconate [periplasm] + H+ [periplasm] <=> D-Gluconate [cytosol] + H+ [cytosol]. D-gluconate transport via proton symport, reversible (periplasm), encoded by ECD_04190 or ECD_03287 or ECD_03267 or ECD_04131.
- D-Glucarate [periplasm] + H+ [periplasm] <=> D-Glucarate [cytosol] + H+ [cytosol]. D-glucarate transport via proton symport, reversible (periplasm), encoded by ECD_02992 or ECD_02634.
- D-Glucuronate [periplasm] + H+ [periplasm] <=> D-Glucuronate [cytosol] + H+ [cytosol]. D-glucuronate transport via proton symport, reversible (periplasm), encoded by ECD_03795 or ECD_02962.
- ATP [cytosol] + D-Glucose [periplasm] + H2O [cytosol] => ADP [cytosol] + D-Glucose [cytosol] + H+ [cytosol] + Phosphate [cytosol]. D-glucose transport via ABC system (periplasm) (EC 3.6.3.17), encoded by ECD_02078 and mglB and ECD_02077.
- D-Glucose [periplasm] + Phosphoenolpyruvate [cytosol] => D-Glucose 6-phosphate [cytosol] + Pyruvate [cytosol]. D-glucose transport via PEP:Pyr PTS (periplasm), encoded by (ECD_02317 and ECD_01590 and ECD_02315 and ECD_02316) or (ECD_02317 and ECD_01097 and ECD_02315 and ECD_02316) or (ECD_01787 and ECD_01788 and ECD_01789 and ECD_02315 and ECD_02316).
- D-Glucose [periplasm] + H+ [periplasm] => D-Glucose [cytosol] + H+ [cytosol]. D-glucose transport in via proton symport (periplasm), encoded by ECD_02773.
- ATP [cytosol] + L-Glutamine [periplasm] + H2O [cytosol] => ADP [cytosol] + L-Glutamine [cytosol] + H+ [cytosol] + Phosphate [cytosol]. L-glutamine transport via ABC system (periplasm) (EC 3.6.3.21), encoded by ECD_00778 and ECD_00777 and ECD_00776.
- ATP [cytosol] + L-Glutamate [periplasm] + H2O [cytosol] => ADP [cytosol] + L-Glutamate [cytosol] + H+ [cytosol] + Phosphate [cytosol]. L-glutamate transport via ABC system (periplasm) (EC 3.6.3.21), encoded by ECD_00623 and ECD_00622 and ECD_00621 and gltL.
- 4-Aminobutanoate [cytosol] + L-Glutamate [periplasm] <=> 4-Aminobutanoate [periplasm] + L-Glutamate [cytosol]. 4-aminobutyrate/glutamate antiport (periplasm), encoded by ECD_01450.
- 4-Aminobutanoate [periplasm] + H+ [periplasm] => 4-Aminobutanoate [cytosol] + H+ [cytosol]. 4-aminobutyrate transport in via proton symport (periplasm), encoded by ECD_02519.
- L-Glutamate [periplasm] + H+ [periplasm] <=> L-Glutamate [cytosol] + H+ [cytosol]. L-glutamate transport via proton symport, reversible (periplasm), encoded by ECD_03949.
- L-Glutamate [periplasm] + Sodium [periplasm] => L-Glutamate [cytosol] + Sodium [cytosol]. Na+/glutamate symport (periplasm), encoded by ECD_03511.
- D-Glyceraldehyde [periplasm] <=> D-Glyceraldehyde [cytosol]. Glyceraldehyde facilitated diffusion (periplasm), encoded by ECD_03812.
- ATP [cytosol] + Glycine betaine [periplasm] + H2O [cytosol] => ADP [cytosol] + Glycine betaine [cytosol] + H+ [cytosol] + Phosphate [cytosol]. Glycine betaine transport via ABC system (periplasm), encoded by ECD_02058 and ECD_02059 and ECD_02060 and ECD_02061.
- Glycine betaine [periplasm] + H+ [periplasm] => Glycine betaine [cytosol] + H+ [cytosol]. Glycine betaine transport via proton symport (periplasm), encoded by ECD_01771 or ECD_03982.
- ATP [cytosol] + Glycerol 2-phosphate [periplasm] + H2O [cytosol] => ADP [cytosol] + Glycerol 2-phosphate [cytosol] + H+ [cytosol] + Phosphate [cytosol]. sn-Glycerol 2-phosphate transport via ABC system (periplasm), encoded by ECD_03301 and ECD_03302 and ECD_03299 and ECD_03300.
- ATP [cytosol] + Glycerol 3-phosphate [periplasm] + H2O [cytosol] => ADP [cytosol] + Glycerol 3-phosphate [cytosol] + H+ [cytosol] + Phosphate [cytosol]. sn-Glycerol 3-phosphate transport via ABC system (periplasm) (EC 3.6.3.20), encoded by ECD_03301 and ECD_03302 and ECD_03299 and ECD_03300.
- Glycerol 3-phosphate [periplasm] + Phosphate [cytosol] => Glycerol 3-phosphate [cytosol] + Phosphate [periplasm]. Glycerol-3-phosphate : phosphate antiporter (periplasm), encoded by ECD_02166.
- (R)-Glycerate [periplasm] + H+ [periplasm] <=> (R)-Glycerate [cytosol] + H+ [cytosol]. D-glycerate transport via proton symport, reversible (periplasm), encoded by ECD_02634 or ECD_02992.
- Glycolate [periplasm] + H+ [periplasm] <=> Glycolate [cytosol] + H+ [cytosol]. glycolate transport via proton symport, reversible (periplasm), encoded by ECD_03461 or ECD_02843.
- Glycolate [periplasm] + Sodium [periplasm] => Glycolate [cytosol] + Sodium [cytosol]. glycolate transport via sodium symport (periplasm), encoded by ECD_03939.
- Glycerol [cytosol] <=> Glycerol [periplasm]. glycerol transport via channel (periplasm), encoded by ECD_03812 (can also be spontaneous).
- Glycine [periplasm] + H+ [periplasm] => Glycine [cytosol] + H+ [cytosol]. glycine transport in via proton symport (periplasm), encoded by ECD_04080 or ECD_01771.
- Glycine [periplasm] + Sodium [periplasm] => Glycine [cytosol] + Sodium [cytosol]. glycine transport in via sodium symport (periplasm), encoded by ECD_00007.
- Guanosine [periplasm] + H+ [periplasm] => Guanosine [cytosol] + H+ [cytosol]. guanosine transport in via proton symport (periplasm), encoded by ECD_02794.
- Guanine [periplasm] + H+ [periplasm] => Guanine [cytosol] + H+ [cytosol]. guanine transport in via proton symport (periplasm), encoded by ECD_03512.
- Guanine [periplasm] <=> Guanine [cytosol]. Guanine transport via diffusion (periplasm), no gene assigned.
- H2O [periplasm] <=> H2O [cytosol]. H2O transport via diffusion (periplasm), encoded by ECD_00880 (can also be spontaneous).
- Hydrogen sulfide [cytosol] => Hydrogen sulfide [periplasm]. h2s transport (periplasm), spontaneous (no gene).
- H2 [periplasm] <=> H2 [cytosol]. hydrogen transport diffusion (periplasm), spontaneous (no gene).
- 3-hydroxycinnamic acid [periplasm] + H+ [periplasm] <=> 3-hydroxycinnamic acid [cytosol] + H+ [cytosol]. 3-hydroxycinnamic acid transport via proton symport, reversible (periplasm), encoded by ECD_00307.
- H+ [periplasm] + Hexanoate (n-C6:0) [periplasm] <=> H+ [cytosol] + Hexanoate (n-C6:0) [cytosol]. hexanoate transport via proton symport, reversible (periplasm), encoded by ECD_02150.
- ATP [cytosol] + H2O [cytosol] + L-Histidine [periplasm] => ADP [cytosol] + H+ [cytosol] + L-Histidine [cytosol] + Phosphate [cytosol]. L-histidine transport via ABC system (periplasm) (EC 3.6.3.21), encoded by ECD_02234 and ECD_02232 and ECD_02231 and ECD_02233.
- H+ [periplasm] + L-Histidine [periplasm] <=> H+ [cytosol] + L-Histidine [cytosol]. L-histidine reversible transport via proton symport (periplasm), encoded by ECD_00111.
- H+ [periplasm] + L-Homoserine [cytosol] => H+ [cytosol] + L-Homoserine [periplasm]. L-homoserineserine efflux via proton symport, encoded by ECD_00780 or ECD_03703.
- 3-(3-hydroxy-phenyl)propionate [periplasm] + H+ [periplasm] <=> 3-(3-hydroxy-phenyl)propionate [cytosol] + H+ [cytosol]. 3-(3-hydroxyphenyl)propionate transport via proton symport, reversible (periplasm), encoded by ECD_00307.
- Hypoxanthine [periplasm] <=> Hypoxanthine [cytosol]. Hypoxanthine transport (periplasm), no gene assigned.
- H+ [periplasm] + L-Idonate [periplasm] <=> H+ [cytosol] + L-Idonate [cytosol]. L-idonate transport via proton symport, reversible (periplasm) (EC 3.6.3), encoded by ECD_04131.
- ATP [cytosol] + H2O [cytosol] + L-Isoleucine [periplasm] => ADP [cytosol] + H+ [cytosol] + L-Isoleucine [cytosol] + Phosphate [cytosol]. L-isoleucine transport via ABC system (periplasm), encoded by ECD_03303 and ECD_03304 and ECD_03306 and ECD_03309 and ECD_03305.
- H+ [periplasm] + L-Isoleucine [periplasm] <=> H+ [cytosol] + L-Isoleucine [cytosol]. L-isoleucine reversible transport via proton symport (periplasm), encoded by ECD_00349.
- myo-Inositol [periplasm] + Sodium [periplasm] => myo-Inositol [cytosol] + Sodium [cytosol]. Na+/myo-inositol symporter (periplasm), encoded by ECD_03563.
- H+ [periplasm] + Inosine [periplasm] => H+ [cytosol] + Inosine [cytosol]. inosine transport in via proton symport (periplasm), encoded by ECD_02794.
- ATP [cytosol] + H2O [cytosol] + Isethionic acid [periplasm] => ADP [cytosol] + H+ [cytosol] + Isethionic acid [cytosol] + Phosphate [cytosol]. isethionate transport via ABC system (periplasm), encoded by (ECD_00315 and ECD_00316 and ECD_00317) or (ECD_00940 and ECD_00937 and ECD_00938).
- ATP [cytosol] + H2O [cytosol] + KDO(2)-lipid IV(A) [cytosol] => ADP [cytosol] + H+ [cytosol] + KDO(2)-lipid IV(A) [periplasm] + Phosphate [cytosol]. KDO(2)-lipid IV A transport via ABC system (periplasm), encoded by ECD_00918.
- L-alanine-D-glutamate [periplasm] + H+ [periplasm] => L-alanine-D-glutamate [cytosol] + H+ [cytosol]. L-alanyl-D-glutamate transport in via proton symport (periplasm), encoded by ECD_01604 or ECD_03345 or ECD_04001 or ECD_00669.
- L-alanine-L-glutamate [periplasm] + H+ [periplasm] => L-alanine-L-glutamate [cytosol] + H+ [cytosol]. L-alanyl-L-glutamate transport in via proton symport (periplasm), encoded by ECD_01604 or ECD_03345 or ECD_04001 or ECD_00669.